A KEGG organism pathway
Organism: Pantoea ananatis LMG 5342 (Prokaryotes > Bacteria > Enterobacteria > Pantoea)
The steps and any description are KEGG's general ones. This genome's genes are matched to them by orthology.

## Reactions
- Trinitrotoluene => 4-Hydroxylamino-2,6-dinitrotoluene. Trinitrotoluene + 2 NADPH + 2 H+ <=> 4-Hydroxylamino-2,6-dinitrotoluene + 2 NADP+ + H2O (R08014, EC 1.-.-.-). Catalysed by nitroreductase: nfsA (PANA5342_2970); N-ethylmaleimide reductase: nemA1 (PANA5342_2477), nemA3 (PANA5342_2650).
- Trinitrotoluene => 4-Hydroxylamino-2,6-dinitrotoluene. Trinitrotoluene + 2 NADH + 2 H+ <=> 4-Hydroxylamino-2,6-dinitrotoluene + 2 NAD+ + H2O (R08017, EC 1.-.-.-). Catalysed by nitroreductase: nfsA; N-ethylmaleimide reductase: nemA1, nemA3.
- Trinitrotoluene => 2-Hydroxylamino-4,6-dinitrotoluene. Trinitrotoluene + 2 NADH + 2 H+ <=> 2-Hydroxylamino-4,6-dinitrotoluene + 2 NAD+ + H2O (R08042, EC 1.-.-.-). Catalysed by nitroreductase: nfsA; N-ethylmaleimide reductase: nemA1, nemA3.

Name of this pathway: Nitrotoluene degradation - Pantoea ananatis LMG 5342
KEGG pathway plf00633
Class: Metabolism > Xenobiotics biodegradation and metabolism
